Glycine, serine, alanine, and threonine metabolism in Enterococcus sp GMD4E
Subsystem of AGORA2 Enterococcus sp GMD4E, a genome-scale metabolic model of Enterococcus sp GMD4E, version 2.01. It holds 8 reactions and 8 genes.

reaction | equation | compartment | EC | gene rule | PMID
aspartate-semialdehyde dehydrogenase | L-Aspartate 4-semialdehyde + Nicotinamide adenine dinucleotide phosphate + hydrogenphosphate ⇌ 4-Phospho-L-aspartate + proton + Nicotinamide adenine dinucleotide phosphate - reduced | cytosol | 1.2.1.11 | GMD4E_RS20865 | -
aspartate kinase | L-aspartate + ATP ⇌ 4-Phospho-L-aspartate + ADP | cytosol | 2.7.2.4 | GMD4E_RS20870 | -
glycine cleavage complex | S-Aminomethyldihydrolipoylprotein + 5,6,7,8-Tetrahydrofolate → Dihydrolipolprotein + 5,10-Methylenetetrahydrofolate + Ammonium | cytosol | 2.1.2.10 | GMD4E_RS20765 and unknown gene | -
glycine-cleavage complex | Dihydrolipolprotein + Nicotinamide adenine dinucleotide → proton + Lipoylprotein + Nicotinamide adenine dinucleotide - reduced | cytosol | 1.8.1.4 | (unknown gene and GMD4E_RS20765) or (GMD4E_RS20765 and unknown genes | -
Glycine Hydroxymethyltransferase, Reversible | L-serine + 5,6,7,8-Tetrahydrofolate ⇌ Glycine + Water + 5,10-Methylenetetrahydrofolate | cytosol | 2.1.2.1 | GMD4E_RS20580 | -
glycine C-acetyltransferase | Acetyl-CoA + Glycine ⇌ L-2-amino-3-oxobutanoic acid + Coenzyme A | cytosol | 2.3.1.29 | GMD4E_RS22215 | -
3-Phospho-D-glycerateNAD+ 2-oxidoreductase | 3-Phospho-D-glycerate + Nicotinamide adenine dinucleotide ⇌ 3-phosphonatooxypyruvate(3-) + proton + Nicotinamide adenine dinucleotide - reduced | cytosol | 1.1.1.95 | GMD4E_RS18355 or GMD4E_RS18715 | -
L-threonine dehydrogenase | Nicotinamide adenine dinucleotide + L-threonine → L-2-amino-3-oxobutanoic acid + proton + Nicotinamide adenine dinucleotide - reduced | cytosol | 1.1.1.103 | GMD4E_RS22210 | -

Genes: GMD4E_RS20865, GMD4E_RS20870, GMD4E_RS20765, GMD4E_RS20580, GMD4E_RS22215, GMD4E_RS18355, GMD4E_RS18715, GMD4E_RS22210